One subsystem of KBase model GCF_000455605.1, a genome-scale metabolic model of Flavobacterium indicum GPTSA100-9 = DSM 17447: 4 reactions and 4 genes.
The model file names no subsystems; reactions are grouped by the subsystem or pathway that their identifiers have in BiGG, VMH, KEGG or MetaCyc, so a group may be only a fragment of its pathway.

1. (S)-lactaldehyde:NAD+ oxidoreductase, EC 1.2.1.-, 1.2.1.21, 1.2.1.22
   H2O + NAD + L-Lactaldehyde <-> NADH + 2 H+ + L-Lactate  (cytosol)
   Genes: KQS_RS12885

2. acetyl-CoA:glyoxylate C-acetyltransferase (thioester-hydrolysing, carboxymethyl-forming), EC 2.3.3.9, 4.1.3.2
   H2O + Acetyl-CoA + Glyoxalate -> CoA + H+ + L-Malate  (cytosol)
   Genes: KQS_RS09670

3. (S)-Malate:(acceptor) oxidoreductase, EC 1.1.5.4
   FAD + H+ + L-Malate <-> Oxaloacetate + FADH2  (cytosol)
   Genes: KQS_RS08665

4. (S)-Malate:NADP+ oxidoreductase(oxaloacetate-decarboxylating), EC 1.1.1.40
   NADP + L-Malate -> NADPH + CO2 + Pyruvate  (cytosol)
   Genes: KQS_RS01760

Subsystem: Pyruvate metabolism